One subsystem of halo_keggmodel_20 (Halo-GEM), a genome-scale metabolic model of an organism that the file does not name: 14 reactions and 18 genes.

1. L-glutamate:ferredoxin oxidoreductase (transaminating), EC 1.4.7.1
   2 L-Glutamate + 2 Oxidized ferredoxin <-> 2-Oxoglutarate + L-Glutamine + 2 H+ + 2 Reduced ferredoxin  (system)
   Genes: g2686 or g2685
   Note: Included by getKEGGModelFromOrganism (using HMMs)

2. L-glutamate:NAD+ oxidoreductase (transaminating), EC 1.4.1.14
   NAD+ + 2 L-Glutamate <-> NADH + 2-Oxoglutarate + L-Glutamine + H+  (system)
   Genes: g2687 or g2686 or g2685
   Note: Included by getKEGGModelFromOrganism (using HMMs)

3. L-Glutamate:NADP+ oxidoreductase (transaminating), EC 1.4.1.13
   NADP+ + 2 L-Glutamate <-> NADPH + 2-Oxoglutarate + L-Glutamine + H+  (system)
   Genes: g2687 or g2686 or g2685
   Note: Included by getKEGGModelFromOrganism (using HMMs)

4. L-glutamate:NAD+ oxidoreductase (deaminating), EC 1.4.1.2, 1.4.1.3
   H2O + NAD+ + L-Glutamate <-> NADH + Ammonia + 2-Oxoglutarate + H+  (system)
   Genes: g2828 or g3092
   Note: Included by getKEGGModelFromOrganism (using HMMs)

5. L-Glutamate:NADP+ oxidoreductase (deaminating), EC 1.4.1.3, 1.4.1.4, 1.4.1.13
   H2O + NADP+ + L-Glutamate <-> NADPH + Ammonia + 2-Oxoglutarate + H+  (system)
   Genes: g2687 or g2828 or g0536 or g2686 or g2685
   Note: Included by getKEGGModelFromOrganism (using HMMs)

6. nitrite:ferredoxin oxidoreductase, EC 1.7.7.2
   H2O + Nitrite + 2 Oxidized ferredoxin <-> 2 Reduced ferredoxin + Nitrate  (system)
   Genes: g2846
   Note: Included by getKEGGModelFromOrganism (using HMMs)

7. nitrite:acceptor oxidoreductase, EC 1.7.99.-
   H2O + Acceptor + Nitrite <-> Reduced acceptor + Nitrate  (system)
   Genes: g2846 or g0148 or g0147 or g0145
   Note: Included by getKEGGModelFromOrganism (using HMMs)

8. nitrite:quinone oxidoreductase, EC 1.7.5.1
   Nitrate + Hydroquinone (C15603) <-> H2O + Nitrite + Quinone  (system)
   Genes: g0148 or g0147 or g0145
   Note: Included by getKEGGModelFromOrganism (using HMMs)

9. ammonia:NAD+ oxidoreductase, EC 1.7.1.4, 1.7.1.15
   2 H2O + 3 NAD+ + Ammonia <-> 3 NADH + 3 H+ + Nitrite  (system)
   Genes: g2843 or g2844 or g2842
   Note: Included by getKEGGModelFromOrganism (using HMMs)

10. ammonia:ferricytochrome-c oxidoreductase, EC 1.7.2.2
   2 H2O + Ammonia + 6 Ferricytochrome c <-> 6 H+ + Nitrite + 6 Ferrocytochrome c  (system)
   Genes: g2713
   Note: Included by getKEGGModelFromOrganism (using HMMs)

11. nitrous-oxide:ferricytochrome-c oxidoreductase, EC 1.7.2.5
   2 H+ + 2 Ferrocytochrome c + 2 Nitric oxide <-> H2O + 2 Ferricytochrome c + Nitrous oxide  (system)
   Genes: g3528
   Note: Included by getKEGGModelFromOrganism (using HMMs)

12. ATP:carbamate phosphotransferase, EC 2.7.2.2, 6.3.5.5
   ADP + Carbamoyl phosphate -> ATP + Carbamate  (system)
   Genes: g2283 or g2282
   Note: Included by getKEGGModelFromOrganism (using HMMs)

13. carbamate hydro-lyase, EC 3.5.1.110, 4.2.1.104
   Carbamate -> CO2 + Ammonia  (system)
   Note: Included by getKEGGModelFromOrganism (using HMMs). Spontaneous reaction

14. carbonate hydro-lyase (carbon-dioxide-forming), EC 4.2.1.1
   H2O + CO2 -> H+ + HCO3-  (system)
   Genes: g3877
   Note: Included by getKEGGModelFromOrganism (using HMMs)

Subsystem: Nitrogen metabolism